Organism: Mus musculus
Category: Metabolic

## Summary
A triglyceride (TG, triacylglycerol, TAG, or triacylglyceride) is an ester derived from glycerol and three fatty acids. Triglycerides are the main constituents of body fat in humans and other animals, as well as vegetable fat. They are also present in the blood to enable the bidirectional transference of adipose fat and blood glucose from the liver, and are a major component of human skin oils (Wikipedia). De novo biosynthesis of triglycerides is also known as the phosphatidic acid pathway, and it is mainly associated with the liver and adipose tissue. All membrane-localized enzymes are coloured dark green in the image. First, dihydroxyacetone phosphate (or glycerone phosphate) from glycolysis is used by the cytosolic enzyme glycerol-3-phosphate dehydrogenase [NAD(+)] to synthesize sn-glycerol 3-phosphate. Second, the mitochondrial outer membrane enzyme glycerol-3-phosphate acyltransferase esterifies an acyl-group to the sn-1 position of sn-glycerol 3-phosphate to form 1-acyl-sn-glycerol 3-phosphate (lysophosphatidic acid or LPA). The next three steps are localized to the endoplasmic reticulum membrane. The enzyme 1-acyl-sn-glycerol-3-phosphate acyltransferase converts LPA into phosphatidic acid (1,2-diacyl-sn-glycerol 3-phosphate) by esterifying an acyl-group to the sn-2 position of the glycerol backbone. Next, magnesium-dependent phosphatidate phosphatase catalyzes the conversion of phosphatidic acid into diacylglycerol. Last, the enzyme diacylglycerol O-acyltransferase synthesizes triacylglycerol from diacylglycerol and a fatty acyl-CoA.

## Proteins
Diacylglycerol O-acyltransferase 1 (Dgat1, Q9Z2A7); Glycerol-3-phosphate acyltransferase 1, mitochondrial (Gpam, Q61586); Phosphatidate phosphatase LPIN1 (Lpin1, Q91ZP3); 1-acyl-sn-glycerol-3-phosphate acyltransferase beta (Agpat2, Q8K3K7); Glycerol-3-phosphate dehydrogenase [NAD(+)], cytoplasmic (Gpd1, P13707)

## Metabolites
Arachidonyl-CoA; Clupanodonoyl-CoA; Coenzyme A; DG(18:3(9Z,12Z,15Z)/20:4(5Z,8Z,11Z,14Z)/0:0); Dihydroxyacetone phosphate; Glycerol 3-phosphate; Hydrogen Ion; LPA(18:3(9Z,12Z,15Z)/0:0); NAD; NADH; PA(18:3(9Z,12Z,15Z)/20:4(5Z,8Z,11Z,14Z)); Phosphate; TG(18:3(9Z,12Z,15Z)/20:4(5Z,8Z,11Z,14Z)/22:5(7Z,10Z,13Z,16Z,19Z))[iso6]; Water; alpha-Linolenoyl-CoA

## Reactions and transport
1. NADH + Dihydroxyacetone phosphate + Hydrogen Ion => NAD + Glycerol 3-phosphate; catalyst: Glycerol-3-phosphate dehydrogenase [NAD(+)], cytoplasmic (Gpd1)
2. alpha-Linolenoyl-CoA + Glycerol 3-phosphate => Coenzyme A + LPA(18:3(9Z,12Z,15Z)/0:0); catalyst: Glycerol-3-phosphate acyltransferase 1, mitochondrial (Gpam)
3. Transport: LPA(18:3(9Z,12Z,15Z)/0:0) [Mitochondrial Outer Membrane] => LPA(18:3(9Z,12Z,15Z)/0:0) [Endoplasmic Reticulum Membrane]
4. Arachidonyl-CoA + LPA(18:3(9Z,12Z,15Z)/0:0) => Coenzyme A + PA(18:3(9Z,12Z,15Z)/20:4(5Z,8Z,11Z,14Z)); catalyst: 1-acyl-sn-glycerol-3-phosphate acyltransferase beta (Agpat2)
5. Water + PA(18:3(9Z,12Z,15Z)/20:4(5Z,8Z,11Z,14Z)) => DG(18:3(9Z,12Z,15Z)/20:4(5Z,8Z,11Z,14Z)/0:0) + Phosphate; catalyst: Phosphatidate phosphatase LPIN1 (Lpin1)
6. DG(18:3(9Z,12Z,15Z)/20:4(5Z,8Z,11Z,14Z)/0:0) + Clupanodonoyl-CoA => TG(18:3(9Z,12Z,15Z)/20:4(5Z,8Z,11Z,14Z)/22:5(7Z,10Z,13Z,16Z,19Z))[iso6] + Coenzyme A; catalyst: Diacylglycerol O-acyltransferase 1 (Dgat1)

## Linked pathways
Glycolysis via Dihydroxyacetone phosphate

Pathway: De Novo Triacylglycerol Biosynthesis TG(18:3(9Z,12Z,15Z)/20:4(5Z,8Z,11Z,14Z)/22:5(7Z,10Z,13Z,16Z,19Z)) (SMP0067193, PW068203)